1765219.0 (lanl/friendlyNets): Reactions with no subsystem (part 2 of 2)
Organism: Bifidobacterium eulemuris
205 reactions and 173 genes.

97. D-glucose aldose-ketose-isomerase, EC 5.3.1.5
   D-Glucose <=> D-Fructose  (cytosol)
   Genes: QOL32757.1

98. ATP:D-fructose 6-phosphotransferase, EC 2.7.1.1, 2.7.1.4
   D-Fructose + ATP => ADP + H+ + D-fructose-6-phosphate  (cytosol)
   Genes: QOL31163.1

99. D-glucose-6-phosphate aldose-ketose-isomerase, EC 5.3.1.9
   D-glucose-6-phosphate <=> D-fructose-6-phosphate  (cytosol)
   Genes: QOL32617.1

100. Maltodextrin glucosidase (maltoheptaose)
   Maltoheptaose + H2O <=> D-Glucose + Maltohexaose  (cytosol)
   Genes: QOL31958.1 or QOL32389.1

101. Amylomaltase (maltohexaose), EC 2.4.1.25
   Maltose + Maltohexaose <=> D-Glucose + Maltoheptaose  (cytosol)
   Genes: QOL32400.1 or QOL31965.1

102. Maltodextrin phosphorylase (maltohexaose)
   Phosphate + Maltohexaose <=> Glucose-1-phosphate + Maltopentaose  (cytosol)
   Genes: QOL32282.1

103. Maltodextrin phosphorylase (maltopentaose)
   Phosphate + Maltopentaose <=> Glucose-1-phosphate + Maltotetraose  (cytosol)
   Genes: QOL32282.1

104. 1,4-alpha-glucan-branching enzyme
   Glycogen + Phosphate <=> glycogen(n-1) + Glucose-1-phosphate  (cytosol)
   Genes: QOL32282.1

105. Methyltransferase, EC 2.1.1.-
   S-Adenosyl-L-methionine + Tetrahydropteroyltri-L-glutamate => S-Adenosyl-homocysteine + 5-Methyltetrahydropteroyltri-L-glutamate + H+  (cytosol)
   Genes: QOL31258.1

106. CDP-diacylglycerol synthetase (n-C14:1), EC 2.7.7.41
   1,2-ditetradec-7-enoyl-sn-glycerol 3-phosphate + CTP => CDP-1,2-ditetradec-7-enoylglycerol + PPi + H+  (cytosol)
   Genes: QOL31366.1

107. dihydroorotic acid (menaquinone-8), EC 1.3.3.1
   S-Dihydroorotate + Menaquinone 8 => Orotate + Menaquinol 8  (cytosol)
   Genes: QOL32519.1

108. 13-methyl-3-oxo-tetra-decanoyl-ACP:NADP+ oxidoreductase, EC 1.1.1.0
   13-methyl-3-oxo-tetra-decanoyl-ACP + NADPH + H+ <=> 13-methyl-3-hydroxy-tetra-decanoyl-ACP + NADP  (cytosol)
   Genes: QOL31763.1 or QOL31415.1

109. 8-methyl-3-oxo-nonanoyl-ACP:NADP+ oxidoreductase, EC 1.1.1.0
   8-methyl-3-oxo-nonanoyl-ACP + NADPH + H+ <=> 8-methyl-3-hydroxy-nonanoyl-ACP + NADP  (cytosol)
   Genes: QOL31763.1 or QOL31415.1

110. NAD kinase (dTTP), EC 2.7.1.23
   TTP + NAD => dTDP + NADP + H+  (cytosol)
   Genes: QOL31539.1

111. methionyl aminopeptidase
   gly-pro-L + H2O => L-Proline + Glycine  (cytosol)
   Genes: QOL32744.1 or QOL32783.1

112. FACOAL150(anteiso), EC 6.2.1.3
   fa4 + ATP + CoA => fa4coa + PPi + AMP  (cytosol)
   Genes: QOL31239.1 or QOL31386.1 or QOL32630.1 or QOL31383.1

113. isotetradecanoyl-phosphatidate cytidylyltransferase, EC 2.7.7.41
   1,2-diisotetradecanoyl-sn-glycerol 3-phosphate + CTP => CDP-1,2-diisotetradecanoylglycerol + PPi + H+  (cytosol)
   Genes: QOL31366.1

114. lactate oxidation, EC 1.1.2.3
   L-Lactate + Ubiquinone-8 => Ubiquinol-8 + Pyruvate  (cytosol)
   Genes: QOL31174.1 or QOL32944.1

115. 4-methyl-3-oxo-pentanoyl-ACP:NADP+ oxidoreductase, EC 1.1.1.0
   4-methyl-3-oxo-pentanoyl-ACP + NADPH + H+ <=> 4-methyl-3-hydroxy-pentanoyl-ACP + NADP  (cytosol)
   Genes: QOL31763.1 or QOL31415.1

116. 10-methyl-3-oxo-undecanoyl-ACP:NADP+ oxidoreductase, EC 1.1.1.0
   10-methyl-3-oxo-undecanoyl-ACP + NADPH + H+ <=> 10-methyl-3-hydroxy-undecanoyl-ACP + NADP  (cytosol)
   Genes: QOL31763.1 or QOL31415.1

117. 5-methyl-3-oxo-hexanoyl-ACP:NADP+ oxidoreductase, EC 1.1.1.0
   5-methyl-3-oxo-hexanoyl-ACP + NADPH + H+ <=> 5-methyl-3-hydroxy-hexanoyl-ACP + NADP  (cytosol)
   Genes: QOL31763.1 or QOL31415.1

118. Undecaprenyl-diphospho-N-acetylmuramoyl-(N-acetylglucosamine)-, EC 6.3.1.2
   Undecaprenyl-diphospho-N-acetylmuramoyl-(N-acetylglucosamine)-L-alanyl-D-glutamyl-L-lysyl-D-alanyl-D-alanine + ATP + NH3 => Undecaprenyl-diphospho-N-acetylmuramoyl-(N-acetylglucosamine)-L-alanyl-D-glutaminyl-L-lysyl-D-alanyl-D-alanine + ADP + Phosphate + H+  (cytosol)
   Genes: QOL32935.1 or QOL31574.1

119. guanylate kinase (GMP:dATP)
   dATP + H+ + GMP <=> dADP + GDP  (cytosol)
   Genes: QOL33128.1

120. Isomaltose 6-alpha-D-glucanohydrolase, EC 3.2.1.10
   Brachiose + H2O => 2 D-Glucose  (cytosol)
   Genes: QOL31958.1 or QOL32389.1

121. RNA transcription
   => RNA transcription  (cytosol)
   Genes: (QOL33246.1 or QOL32735.1) and QOL32339.1 and QOL32605.1 and QOL31053.1 and QOL31926.1 and (QOL33246.1 or QOL32735.1) and QOL31917.1

122. murein D,D-carboxypeptidase (murein5p4p) (periplasm), EC 3.4.16.4
   two linked disacharide pentapeptide and tetrapeptide murein units (uncrosslinked, middle of chain) + H2O <=> D-Alanine + two linked disacharide tetrapeptide murein units (uncrosslinked, middle of chain)  (cytosol)
   Genes: QOL31362.1 or QOL33250.1

123. murein D,D-carboxypeptidase (murein5px4p) (periplasm), EC 3.4.16.4
   two disacharide linked murein units, pentapeptide crosslinked tetrapeptide (A2pm->D-ala) (middle of chain) + H2O <=> D-Alanine + two disacharide linked murein units, tetrapeptide corsslinked tetrapeptide (A2pm->D-ala) (middle of chain)  (cytosol)
   Genes: QOL31362.1 or QOL33250.1

124. D-alanine-poly(phosphoribitol) ligase, EC 6.1.1.13
   45 ATP + 45 D-Alanine + Prenol-45n teichoic acid => 45 PPi + 45 AMP + 90 H+ + Prenol-45n teichoic acid-alanine substituted  (cytosol)

125. stearoyl-lipoteichoic acid synthesis (n=24), unlinked, D-alanine substituted
   24 ATP + 24 D-Alanine + Stearoyllipoteichoic acid (n=24), linked, unsubstituted => 24 PPi + 24 AMP + 48 H+ + Stearoyllipoteichoic acid (n=24), linked, D-alanine substituted  (cytosol)

126. murein D,D-endopeptidase (murein4px4p) (periplasm)
   two disacharide linked murein units, tetrapeptide corsslinked tetrapeptide (A2pm->D-ala) (middle of chain) + H2O <=> two linked disacharide tetrapeptide murein units (uncrosslinked, middle of chain)  (cytosol)
   Genes: QOL31362.1 or QOL33250.1

127. alpha-N-arabinofuranosidase, EC 3.2.1.55
   Arabinan + 2 H2O => 3 L-Arabinose  (cytosol)
   Genes: QOL31782.1

128. Lysophospholipase L1 (2-acylglycerophosphotidate, n-C14:1) (periplasm), EC 3.1.1.5
   1-tetradec-7-enoyl-sn-glycerol 3-phosphate + H2O => tetradecenoate + 2 H+ + Glycerol-3-phosphate  (cytosol)
   Genes: QOL32232.1

129. CDP-diacylglycerol synthetase (n-C12:0), EC 2.7.7.41
   1,2-didodecanoyl-sn-glycerol 3-phosphate + CTP => CDP-1,2-didodecanoylglycerol + PPi + H+  (cytosol)
   Genes: QOL31366.1

130. 7-methyl-3-oxo-octanoyl-ACP:NADP+ oxidoreductase, EC 1.1.1.0
   7-methyl-3-oxo-octanoyl-ACP + NADPH + H+ <=> 7-methyl-3-hydroxy-octanoyl-ACP + NADP  (cytosol)
   Genes: QOL31763.1 or QOL31415.1

131. aldehyde dehydrogenase (aminoacetaldehyde, NAD)
   Aminoacetaldehyde + H2O + NAD => NADH + Glycine + 2 H+  (cytosol)
   Genes: QOL32011.1 or QOL31762.1

132. Acetyl-CoA:maltose O-acetyltransferase, EC 2.3.1.79
   Acetyl-CoA + Maltose => Acetyl-maltose + CoA  (cytosol)
   Genes: QOL32765.1 or QOL33013.1

133. aminopeptidase, EC 3.4.13.18
   Ala-Leu + H2O => L-Leucine + L-Alanine  (cytosol)
   Genes: QOL32744.1 or QOL32783.1

134. FACOAL170(anteiso), EC 6.2.1.3
   fa12 + ATP + CoA => fa12coa + PPi + AMP  (cytosol)
   Genes: QOL31239.1 or QOL31386.1 or QOL32630.1 or QOL31383.1

135. Protein biosynthesis
   => Protein biosynthesis  (cytosol)
   Genes: QOL31989.1 or QOL31244.1 or QOL32749.1 or QOL32549.1 or (QOL31598.1 and QOL31878.1 and QOL32170.1 and QOL32102.1 and QOL32595.1 and QOL31990.1 and QOL31949.1 and QOL32534.1 and QOL31934.1 and QOL31936.1 and QOL31381.1 and QOL31939.1 and QOL32993.1 and QOL31320.1 and QOL31928.1 and QOL31963.1 and QOL31597.1 and QOL31945.1 and QOL32606.1 and QOL32992.1 and QOL31948.1 and QOL31953.1 and QOL32087.1 and QOL31964.1 and QOL31952.1 and QOL32066.1 and QOL31545.1 and QOL32523.1 and QOL31942.1 and QOL32086.1 and QOL32338.1 and QOL32101.1 and QOL32287.1 and QOL31950.1 and QOL32088.1 and QOL31940.1 and QOL32873.1 and QOL31933.1 and QOL32621.1 and QOL31951.1 and QOL31398.1 and QOL31976.1 and QOL31204.1 and QOL31946.1 and QOL31636.1 and QOL31247.1 and QOL31943.1 and QOL32587.1 and QOL32550.1 and QOL31937.1 and QOL31938.1 and QOL32104.1 and QOL31929.1 and QOL31649.1 and QOL31557.1 and QOL32559.1 and QOL31935.1 and QOL31925.1 and QOL31200.1 and QOL32507.1 and QOL32768.1 and QOL32030.1 and QOL31650.1 and QOL31558.1 and QOL31927.1 and QOL31947.1 and QOL31892.1 and QOL31944.1 and QOL32533.1 and QOL31941.1)

136. fatty-acid-CoA thioesterase (tetradecenoate)
   Tetradecenoyl-CoA + H2O => CoA + 2 H+ + tetradecenoate  (cytosol)
   Genes: QOL32754.1

137. 14-methyl-3-oxo-pentadecanoyl-ACP:NADP+ oxidoreductase, EC 1.1.1.0
   14-methyl-3-oxo-pentadecanoyl-ACP + NADPH + H+ <=> 14-methyl-3-hydroxy-pentadecanoyl-ACP + NADP  (cytosol)
   Genes: QOL31763.1 or QOL31415.1

138. polyphosphate kinase, EC 2.7.4.1
   ATP + Phosphate <=> ADP + PPi  (cytosol)
   Genes: QOL32108.1

139. dTDP-6-deoxy-L-mannose:NADP+ 4-oxidoreductase, EC 1.1.1.133
   GDP-L-rhamnose + NADP <=> GDP-4-oxo-L-rhamnose + NADPH + H+  (cytosol)
   Genes: QOL32442.1

140. 6-methyl-3-oxo-octanoyl-ACP:NADP+ oxidoreductase, EC 1.1.1.0
   6-methyl-3-oxo-octanoyl-ACP + NADPH + H+ <=> 6-methyl-3-hydroxy-octanoyl-ACP + NADP  (cytosol)
   Genes: QOL31763.1 or QOL31415.1

141. aldehyde dehydrogenase (glyoxylate, NAD)
   Glyoxalate + H2O + NAD <=> Oxalate + NADH + 2 H+  (cytosol)
   Genes: QOL32011.1 or QOL31762.1

142. Octodecanoyl-ACP:NADP+ oxidoreductase (A-specific), EC 1.3.1.0
   trans-Octodec-2-enoyl-ACP + NADPH + H+ => Octodecanoyl-ACP + NADP  (cytosol)
   Genes: QOL32555.1

143. CDP-diacylglycerol synthetase (n-C16:1), EC 2.7.7.41
   1,2-dihexadec-9-enoyl-sn-glycerol 3-phosphate + CTP => CDP-1,2-dihexadec-9-enoylglycerol + PPi + H+  (cytosol)
   Genes: QOL31366.1

144. anteisopentadecanoyl-phosphatidate cytidylyltransferase, EC 2.7.7.41
   1,2-dianteisopentadecanoyl-sn-glycerol 3-phosphate + CTP => PPi + H+ + CDP-1,2-dianteisopentadecanoylglycerol  (cytosol)
   Genes: QOL31366.1

145. 12-methyl-3-oxo-tetra-decanoyl-ACP:NADP+ oxidoreductase, EC 1.1.1.0
   12-methyl-3-oxo-tetra-decanoyl-ACP + NADPH + H+ <=> 12-methyl-3-hydroxy-tetra-decanoyl-ACP + NADP  (cytosol)
   Genes: QOL31763.1 or QOL31415.1

146. Lysophospholipase L2 (2-acylglycerophosphoglycerol, n-C14:1), EC 3.1.1.5
   2-Acyl-sn-glycero-3-phosphoglycerol tetradec-7-enoyl + H2O => H+ + Glycerophosphoglycerol + tetradecenoate  (cytosol)
   Genes: QOL32232.1

147. 14-methyl-3-oxo-hexa-decanoyl-ACP:NADP+ oxidoreductase, EC 1.1.1.0
   14-methyl-3-oxo-hexa-decanoyl-ACP + NADPH + H+ <=> 14-methyl-3-hydroxy-hexa-decanoyl-ACP + NADP  (cytosol)
   Genes: QOL31763.1 or QOL31415.1

148. NADH:hydrogen-peroxide oxidoreductase, EC 1.11.1.1
   H2O2 + NADH + H+ => 2 H2O + NAD  (cytosol)
   Genes: QOL31531.1 or QOL31532.1

149. 1-Deoxy-D-xylulose kinase, EC 2.7.1.-
   1-Deoxy-D-xylulose + ATP => ADP + H+ + 1-deoxy-D-xylulose5-phosphate  (cytosol)
   Genes: QOL32766.1

150. Maltodextrin glucosidase (dextrin)
   Dextrin + 5 H2O => 6 D-Glucose  (cytosol)
   Genes: QOL31958.1 or QOL32389.1

151. 11-methyl-3-oxo-dodecanoyl-ACP:NADP+ oxidoreductase, EC 1.1.1.0
   11-methyl-3-oxo-dodecanoyl-ACP + NADPH + H+ <=> 11-methyl-3-hydroxy-dodecanoyl-ACP + NADP  (cytosol)
   Genes: QOL31763.1 or QOL31415.1

152. 15-methyl-3-oxo-hexa-decanoyl-ACP:NADP+ oxidoreductase, EC 1.1.1.0
   15-methyl-3-oxo-hexa-decanoyl-ACP + NADPH + H+ <=> 15-methyl-3-hydroxy-hexa-decanoyl-ACP + NADP  (cytosol)
   Genes: QOL31763.1 or QOL31415.1

153. myristoyl-CoA hydrolase, EC 3.1.2.2
   Myristoyl-CoA + H2O => CoA + H+ + Myristic acid  (cytosol)
   Genes: QOL32754.1

154. 1-octadec-7-enoyl-sn-glycerol 3-phosphate O-acyltransferase (n-C18:1), EC 2.3.1.51
   Octadecenoyl-ACP + H+ + 1-octadec-11-enoyl-sn-glycerol 3-phosphate => 1,2-dioctadec-11-enoyl-sn-glycerol 3-phosphate + ACP  (cytosol)
   Genes: QOL32042.1 or QOL31051.1

155. CDP-diacylglycerol synthetase (n-C18:1), EC 2.7.7.41
   CTP + 1,2-dioctadec-11-enoyl-sn-glycerol 3-phosphate => PPi + H+ + CDP-1,2-dioctadec-11-enoylglycerol  (cytosol)
   Genes: QOL31366.1

156. anteisoheptadecanoyl-phosphatidate cytidylyltransferase, EC 2.7.7.41
   1,2-dianteisoheptadecanoyl-sn-glycerol 3-phosphate + CTP => CDP-1,2-dianteisoheptadecanoylglycerol + PPi + H+  (cytosol)
   Genes: QOL31366.1

157. 3-Oxooctodecanoyl-ACP:malonyl-[acyl-carrier-protein] C-acyltransferase (decarboxylating), EC 2.3.1.0
   hexadecanoyl-acp + Malonyl-acyl-carrierprotein- => CO2 + ACP + 3-Oxooctodecanoyl-ACP  (cytosol)
   Genes: QOL32555.1

158. 3-Hydroxyoctodecanoyl-ACP:NADP+ oxidoreductase, EC 1.1.1.0
   3-Oxooctodecanoyl-ACP + NADPH + H+ <=> 3-Hydroxyoctodecanoyl-ACP + NADP  (cytosol)
   Genes: QOL31763.1 or QOL31415.1 or QOL32555.1

159. L-Lactate dehydrogenase (menaquinone), EC 1.1.2.3
   L-Lactate + Menaquinone 8 => Pyruvate + Menaquinol 8  (cytosol)
   Genes: QOL31174.1 or QOL32944.1

160. 9-methyl-3-oxo-decanoyl-ACP:NADP+ oxidoreductase, EC 1.1.1.0
   9-methyl-3-oxo-decanoyl-ACP + NADPH + H+ <=> 9-methyl-3-hydroxy-decanoyl-ACP + NADP  (cytosol)
   Genes: QOL31763.1 or QOL31415.1

161. Lysophospholipase L2 (2-acylglycerophosphoethanolamine, n-C14:1), EC 3.1.1.5
   2-Acyl-sn-glycero-3-phosphoethanolamine tetradec-7-enoyl + H2O => H+ + Glycerophosphoethanolamine + tetradecenoate  (cytosol)
   Genes: QOL32232.1

162. FACOAL140(ISO), EC 6.2.1.3
   fa1 + ATP + CoA => fa1coa + PPi + AMP  (cytosol)
   Genes: QOL31239.1 or QOL31386.1 or QOL32630.1 or QOL31383.1

163. CDP-diacylglycerol synthetase (n-C16:0), EC 2.7.7.41
   1,2-dihexadecanoyl-sn-glycerol 3-phosphate + CTP => PPi + H+ + CDP-1,2-dihexadecanoylglycerol  (cytosol)
   Genes: QOL31366.1

164. FACOAL170(ISO), EC 6.2.1.3
   fa11 + ATP + CoA => fa11coa + PPi + AMP  (cytosol)
   Genes: QOL31239.1 or QOL31386.1 or QOL32630.1 or QOL31383.1

165. Lysophospholipase L1 (2-acylglycerophosphoethanolamine, n-C18:0) (periplasm), EC 3.1.1.5
   H2O + H+ + L-2-Lysophosphatidylethanolamine => Glycerophosphoethanolamine + ocdca  (cytosol)
   Genes: QOL32232.1

166. FACOAL150(ISO), EC 6.2.1.3
   fa3 + ATP + CoA => fa3coa + PPi + AMP  (cytosol)
   Genes: QOL31239.1 or QOL31386.1 or QOL32630.1 or QOL31383.1

167. isopentadecanoyl-phosphatidate cytidylyltransferase, EC 2.7.7.41
   1,2-diisopentadecanoyl-sn-glycerol 3-phosphate + CTP => PPi + H+ + CDP-1,2-diisopentadecanoylglycerol  (cytosol)
   Genes: QOL31366.1

168. Dihydrolipoamide:NAD+ oxidoreductase, EC 1.8.1.4
   Dihydrolipoamide + NAD <=> Lipoamide + NADH + H+  (cytosol)
   Genes: QOL31572.1

169. Lysophospholipase L2 (2-acylglycerophosphotidate, n-C14:1), EC 3.1.1.5
   2-tetradec-7-enoyl-sn-glycerol 3-phosphate + H2O => 2 H+ + Glycerol-3-phosphate + tetradecenoate  (cytosol)
   Genes: QOL32232.1

170. murein D,D-endopeptidase (murein4px4px4p) (periplasm)
   three disacharide linked murein units (tetrapeptide crosslinked tetrapeptide (A2pm->D-ala) & tetrapeptide corsslinked tetrapeptide (A2pm->D-ala)) (middle of chain) + H2O <=> three disacharide linked murein units (tetrapeptide crosslinked tetrapeptide (A2pm->D-ala), one uncrosslinked tetrapaptide) (middle of chain)  (cytosol)
   Genes: QOL31362.1 or QOL33250.1

171. 6-methyl-3-oxo-heptanoyl-ACP:NADP+ oxidoreductase, EC 1.1.1.0
   6-methyl-3-oxo-heptanoyl-ACP + NADPH + H+ <=> 6-methyl-3-hydroxy-heptanoyl-ACP + NADP  (cytosol)
   Genes: QOL31763.1 or QOL31415.1

172. Undecaprenyl-diphospho-N-acetylmuramoyl-(N-acetylglucosamine)-, EC 6.3.1.2
   ATP + NH3 + Undecaprenyl-diphospho-N-acetylmuramoyl--N-acetylglucosamine-L-ala-D-glu-meso-2-6-diaminopimeloyl-D-ala-D-ala => Undecaprenyl-diphospho-N-acetylmuramoyl-(N-acetylglucosamine)-L-alanyl-D-glutaminyl-meso-2,6-diaminopimeloyl-D-alanyl-D-alanine + ADP + Phosphate + H+  (cytosol)
   Genes: QOL32935.1 or QOL31574.1

173. 8-methyl-3-oxo-decanoyl-ACP:NADP+ oxidoreductase, EC 1.1.1.0
   8-methyl-3-oxo-decanoyl-ACP + NADPH + H+ <=> 8-methyl-3-hydroxy-decanoyl-ACP + NADP  (cytosol)
   Genes: QOL31763.1 or QOL31415.1

174. 4-methyl-3-oxo-hexanoyl-ACP:NADP+ oxidoreductase, EC 1.1.1.0
   4-methyl-3-oxo-hexanoyl-ACP + NADPH + H+ <=> 4-methyl-3-hydroxy-hexanoyl-ACP + NADP  (cytosol)
   Genes: QOL31763.1 or QOL31415.1

175. hydrogen peroxide reductase (thioredoxin), EC 1.11.1.-
   H2O2 + trdrd => 2 H2O + trdox  (cytosol)
   Genes: QOL31130.1

176. Ferredoxin:NADP+ oxidoreductase, EC 1.18.1.2
   Reducedferredoxin + NADP + H+ <=> Oxidizedferredoxin + NADPH  (cytosol)
   Genes: QOL32222.1

177. 4-amino-2-methyl-5-phosphomethylpyrimidine synthetase
   H2O + NAD + AIR <=> NADH + 2 Formate + 4 H+ + 4-Amino-5-phosphomethyl-2-methylpyrimidine  (cytosol)
   Genes: QOL32912.1

178. isoheptadecanoyl-phosphatidate cytidylyltransferase, EC 2.7.7.41
   1,2-diisoheptadecanoyl-sn-glycerol 3-phosphate + CTP => PPi + H+ + CDP-1,2-diisoheptadecanoylglycerol  (cytosol)
   Genes: QOL31366.1

179. 10-methyl-3-oxo-dodecanoyl-ACP:NADP+ oxidoreductase, EC 1.1.1.0
   10-methyl-3-oxo-dodecanoyl-ACP + NADPH + H+ <=> 10-methyl-3-hydroxy-dodecanoyl-ACP + NADP  (cytosol)
   Genes: QOL31763.1 or QOL31415.1

180. 12-methyl-3-oxo-tridecanoyl-ACP:NADP+ oxidoreductase, EC 1.1.1.0
   12-methyl-3-oxo-tridecanoyl-ACP + NADPH + H+ <=> 12-methyl-3-hydroxy-tridecanoyl-ACP + NADP  (cytosol)
   Genes: QOL31763.1 or QOL31415.1

181. polyphosphate kinase, EC 2.7.4.1
   ATP + PPi + H+ <=> ADP + Triphosphate  (cytosol)
   Genes: QOL32108.1

182. adenylate kinase (Inorganic triphosphate)
   Triphosphate + AMP <=> ADP + PPi  (cytosol)
   Genes: QOL31931.1

183. Nucleoside triphosphate pyrophosphorylase (dttp), EC 3.6.1.-
   H2O + TTP => PPi + 2 H+ + dTMP  (cytosol)
   Genes: QOL31117.1

184. rxn04132
   5-Hydroxyisourate + H2O => CO2 + H+ + (R)-Allantoin  (cytosol)

185. rxn04133
   H2O + 5-Hydroxyisourate => CO2 + H+ + Allantoin  (cytosol)

186. RXN-13329
   NH3 + Glyoxalate => Iminoglycine + H2O  (cytosol)

187. rxn12008, EC 2.5.1.-
   all-trans-Heptaprenyl diphosphate + Isopentenyldiphosphate => PPi + H+ + Farnesylfarnesylgeraniol  (cytosol)

188. O-Succinylbenzoyl-CoA 1,4-dihydroxy-2-naphthoate-lyase, EC 4.1.3.36
   Succinylbenzoyl-CoA => CoA + 1-4-Dihydroxy-2-naphthoate  (cytosol)

189. TECA4S
   30 UDP-N-acetyl-D-galactosamine + H2O + 30 UDP-glucose => 30 UDP + 30 H+ + 30 UMP + tcam  (cytosol)

190. Biotin synthase
   Dethiobiotin + H2O + ATP + 2 NAD + H2S => 2 NADH + PPi + AMP + 3 H+ + BIOT  (cytosol)

191. stearoyl-UDP-glucosyltransferase (monoglucosyl)
   1,2-Diacyl-sn-glycerol dioctadecanoyl + UDP-glucose => Monoglucosyl-1,2 distearoylglycerol + UDP  (cytosol)

192. stearoyl-UDP-glucosyltransferase (diglucosyl)
   UDP-glucose + Monoglucosyl-1,2 distearoylglycerol => UDP + Diglucosyl-1,2 distearoylglycerol  (cytosol)

193. stearoyl-lipoteichoic acid synthesis (n=24), linked, unsubstituted, EC 2.7.8.12
   24 CDPglycerol + Diglucosyl-1,2 distearoylglycerol => 24 CMP + 24 H+ + Stearoyllipoteichoic acid (n=24), linked, unsubstituted  (cytosol)

194. stearoyl-lipoteichoic acid synthesis (n=24), linked, N-acetylglucosamine substituted, EC 2.7.8.-
   24 UDP-N-acetylglucosamine + Stearoyllipoteichoic acid (n=24), linked, unsubstituted => 24 UDP + Stearoyllipoteichoic acid (n=24), linked, N-acetyl-D-glucosamine  (cytosol)

195. stearoyl-lipoteichoic acid synthesis (n=24), linked, glucose substituted, EC 2.4.1.52
   24 UDP-glucose + Stearoyllipoteichoic acid (n=24), linked, unsubstituted => 24 UDP + Stearoyllipoteichoic acid (n=24), linked, glucose substituted  (cytosol)

196. fumarate reductase, EC 1.3.99.1
   Fumarate + 2-Demethylmenaquinol 8 => Succinate + 2-Demethylmenaquinone 8  (cytosol)

197. diacylglycerol kinase (n-C18:0), EC 2.7.1.107
   ATP + 1,2-Diacyl-sn-glycerol dioctadecanoyl => ADP + 1,2-dioctadecanoyl-sn-glycerol 3-phosphate  (cytosol)

198. CDP-diacylglycerol synthetase (n-C18:0), EC 2.7.7.41
   1,2-dioctadecanoyl-sn-glycerol 3-phosphate + CTP => CDP-1,2-dioctadecanoylglycerol + PPi + H+  (cytosol)
   Genes: QOL31366.1

199. Adenosine 3',5'-bisphosphate 3'-phosphohydrolase, EC 3.1.3.7
   H2O + Adenosine 3-5-bisphosphate => Phosphate + AMP  (cytosol)

200. CDP-glycerol:poly(glycerophosphate) glycerophosphotransferase, EC 2.7.8.12
   45 CDPglycerol + N-Acetyl-beta-D-mannosaminyl-1,4-N-acetyl-D- glucosaminyldiphosphoundecaprenol => 45 CMP + 45 H+ + Prenol-45n teichoic acid  (cytosol)

201. Poly(glycerol-phosphate) alpha-glucosyltransferase, EC 2.4.1.52
   45 UDP-glucose + Prenol-45n teichoic acid => 45 UDP + Prenol-45n teichoic acid-glucose substituted  (cytosol)

202. CYSTATHIONASE-RXN
   H2O + (2R)-2-azaniumyl-4-{[(2R)-2-azaniumyl-2-carboxylatoethyl]sulfanyl}butanoate => L-Cysteine + L-Homoserine  (cytosol)

203. RXN-7678
   NADP + Chlorophyll b => NADPH + O2 + 7(1)-Hydroxychlorophyll a  (cytosol)

204. biotin-carboxyl-carrier-protein:carbon-dioxide ligase (ADP-forming), EC 6.3.4.14
   H2CO3 + Holo-[carboxylase] + ATP => Carboxybiotin-carboxyl-carrier protein + ADP + Phosphate + H+  (cytosol)
   Genes: QOL32553.1 and QOL32553.1

205. Acetyl-CoA:carbon-dioxide ligase (ADP-forming), EC 6.4.1.2
   Acetyl-CoA + Carboxybiotin-carboxyl-carrier protein => Malonyl-CoA + Holo-[carboxylase]  (cytosol)
   Genes: QOL32554.1 and QOL32554.1